One subsystem of Escherichia coli (SysBioChalmers/MESBcourse), a genome-scale metabolic model of Escherichia coli: 325 reactions and 239 genes (part 2 of 2).

- myo-Inositol [periplasm] + Sodium [periplasm] → myo-Inositol [cytoplasm] + Sodium [cytoplasm]. Na+/myo-inositol symporter (periplasm), encoded by ECD_03563.
- H+ [periplasm] + Inosine [periplasm] → H+ [cytoplasm] + Inosine [cytoplasm]. inosine transport in via proton symport (periplasm), encoded by ECD_02794.
- ATP [cytoplasm] + H2O [cytoplasm] + Isethionic acid [periplasm] → ADP [cytoplasm] + H+ [cytoplasm] + Isethionic acid [cytoplasm] + Phosphate [cytoplasm]. isethionate transport via ABC system (periplasm), encoded by (ECD_00315 and ECD_00316 and ECD_00317) or (ECD_00940 and ECD_00937 and ECD_00938).
- ATP [cytoplasm] + H2O [cytoplasm] + KDO(2)-lipid IV(A) [cytoplasm] → ADP [cytoplasm] + H+ [cytoplasm] + KDO(2)-lipid IV(A) [periplasm] + Phosphate [cytoplasm]. KDO(2)-lipid IV A transport via ABC system (periplasm), encoded by ECD_00918.
- H+ [periplasm] + L-Lactate [periplasm] ⇌ H+ [cytoplasm] + L-Lactate [cytoplasm]. L-lactate reversible transport via proton symport (periplasm), encoded by ECD_03461 or glcA.
- L-alanine-D-glutamate [periplasm] + H+ [periplasm] → L-alanine-D-glutamate [cytoplasm] + H+ [cytoplasm]. L-alanyl-D-glutamate transport in via proton symport (periplasm), encoded by ECD_01604 or ECD_03345 or ECD_04001 or ECD_00669.
- L-alanine-L-glutamate [periplasm] + H+ [periplasm] → L-alanine-L-glutamate [cytoplasm] + H+ [cytoplasm]. L-alanyl-L-glutamate transport in via proton symport (periplasm), encoded by ECD_01604 or ECD_03345 or ECD_04001 or ECD_00669.
- ATP [cytoplasm] + H2O [cytoplasm] + L-Leucine [periplasm] → ADP [cytoplasm] + H+ [cytoplasm] + L-Leucine [cytoplasm] + Phosphate [cytoplasm]. L-leucine transport via ABC system (periplasm), encoded by (ECD_03303 and ECD_03304 and ECD_03306 and ECD_03309 and ECD_03305) or (ECD_03303 and ECD_03304 and ECD_03306 and ECD_03307 and ECD_03305).
- H+ [periplasm] + L-Leucine [periplasm] ⇌ H+ [cytoplasm] + L-Leucine [cytoplasm]. L-leucine reversible transport via proton symport (periplasm), encoded by ECD_00349.
- H+ [periplasm] + Lipoate [periplasm] → H+ [cytoplasm] + Lipoate [cytoplasm]. Lipoate transport via proton symport (periplasm), no gene assigned.
- H+ [periplasm] + L-Lyxose [periplasm] → H+ [cytoplasm] + L-Lyxose [cytoplasm]. L-Lyxose transport via proton symport (periplasm), encoded by ECD_03793.
- 2 H+ [periplasm] + D-Malate [periplasm] → 2 H+ [cytoplasm] + D-Malate [cytoplasm]. D-Malate transport via proton symport (2 H) (periplasm), encoded by ECD_03376.
- ATP [cytoplasm] + H2O [cytoplasm] + Maltohexaose [periplasm] → ADP [cytoplasm] + H+ [cytoplasm] + Maltohexaose [cytoplasm] + Phosphate [cytoplasm]. maltohexaose transport via ABC system (periplasm), encoded by ECD_03906 and ECD_03905 and ECD_03904 and ECD_03907.
- ATP [cytoplasm] + H2O [cytoplasm] + Maltopentaose [periplasm] → ADP [cytoplasm] + H+ [cytoplasm] + Maltopentaose [cytoplasm] + Phosphate [cytoplasm]. maltopentaose transport via ABC system (periplasm), encoded by ECD_03906 and ECD_03905 and ECD_03904 and ECD_03907.
- ATP [cytoplasm] + H2O [cytoplasm] + Maltotriose [periplasm] → ADP [cytoplasm] + H+ [cytoplasm] + Maltotriose [cytoplasm] + Phosphate [cytoplasm]. Maltotriose transport via ABC system (periplasm) (EC 3.6.3), encoded by ECD_03906 and ECD_03905 and ECD_03904 and ECD_03907.
- ATP [cytoplasm] + H2O [cytoplasm] + Maltotetraose [periplasm] → ADP [cytoplasm] + H+ [cytoplasm] + Maltotetraose [cytoplasm] + Phosphate [cytoplasm]. maltotetraose transport via ABC system (periplasm) (EC 3.6.3), encoded by ECD_03906 and ECD_03905 and ECD_03904 and ECD_03907.
- ATP [cytoplasm] + H2O [cytoplasm] + Maltose [periplasm] → ADP [cytoplasm] + H+ [cytoplasm] + Maltose [cytoplasm] + Phosphate [cytoplasm]. maltose transport via ABC system (periplasm) (EC 3.6.3.19), encoded by ECD_03906 and ECD_03905 and ECD_03904 and ECD_03907.
- Maltose [periplasm] + Phosphoenolpyruvate [cytoplasm] → Maltose 6'-phosphate [cytoplasm] + Pyruvate [cytoplasm]. maltose transport via PEP:Pyr PTS (periplasm), encoded by ECD_02317 and ECD_01590 and ECD_02315 and ECD_02316.
- D-Mannose 6-phosphate [periplasm] + 2 Phosphate [cytoplasm] → D-Mannose 6-phosphate [cytoplasm] + 2 Phosphate [periplasm]. Mannose-6-phosphate transport via phosphate antiport (periplasm), encoded by ECD_03550.
- 2(alpha-D-Mannosyl)-D-glycerate [periplasm] + Phosphoenolpyruvate [cytoplasm] → 2(alpha-D-Mannosyl-6-phosphate)-D-glycerate [cytoplasm] + Pyruvate [cytoplasm]. 2-O-alpha-mannosyl-D-glycerate transport via PEP:Pyr PTS (periplasm), encoded by ECD_00690 and ECD_02315 and ECD_02316.
- D-Mannose [periplasm] + Phosphoenolpyruvate [cytoplasm] → D-Mannose 6-phosphate [cytoplasm] + Pyruvate [cytoplasm]. D-mannose transport via PEP:Pyr PTS (periplasm), encoded by ECD_01787 and ECD_01788 and ECD_01789 and ECD_02315 and ECD_02316.
- Methanol [periplasm] ⇌ Methanol [cytoplasm]. Methanol reversible transport via diffusion (periplasm), spontaneous (no gene).
- ATP [cytoplasm] + H2O [cytoplasm] + D-Methionine [periplasm] → ADP [cytoplasm] + H+ [cytoplasm] + D-Methionine [cytoplasm] + Phosphate [cytoplasm]. D-methionine transport via ABC system (periplasm), encoded by ECD_00197 and ECD_00198 and ECD_00196.
- ATP [cytoplasm] + H2O [cytoplasm] + L-Methionine Sulfoxide [periplasm] → ADP [cytoplasm] + H+ [cytoplasm] + L-Methionine Sulfoxide [cytoplasm] + Phosphate [cytoplasm]. L-methionine S-oxide transport via ABC system (periplasm), no gene assigned.
- ATP [cytoplasm] + H2O [cytoplasm] + L-methionine-R-sulfoxide [periplasm] → ADP [cytoplasm] + H+ [cytoplasm] + L-methionine-R-sulfoxide [cytoplasm] + Phosphate [cytoplasm]. L-methionine R-oxide transport via ABC system (periplasm), no gene assigned.
- ATP [cytoplasm] + H2O [cytoplasm] + L-Methionine [periplasm] → ADP [cytoplasm] + H+ [cytoplasm] + L-Methionine [cytoplasm] + Phosphate [cytoplasm]. L-methionine transport via ABC system (periplasm), encoded by ECD_00197 and ECD_00198 and ECD_00196.
- D-Mannitol [periplasm] + Phosphoenolpyruvate [cytoplasm] → D-Mannitol 1-phosphate [cytoplasm] + Pyruvate [cytoplasm]. mannitol transport via PEP:Pyr PTS (periplasm), encoded by ECD_03454 and ECD_02315 and ECD_02316.
- H+ [periplasm] + Mn2+ [periplasm] → H+ [cytoplasm] + Mn2+ [cytoplasm]. manganese (Mn+2) transport in via proton symport (periplasm), encoded by ECD_02301.
- ATP [cytoplasm] + H2O [cytoplasm] + methanesulfonate [periplasm] → ADP [cytoplasm] + H+ [cytoplasm] + methanesulfonate [cytoplasm] + Phosphate [cytoplasm]. methanesulfonate transport via ABC system (periplasm), encoded by ECD_00940 and ECD_00937 and ECD_00938.
- Nicotinate [periplasm] → Nicotinate [cytoplasm]. Nicotinic acid uptake (periplasm), no gene assigned.
- NMN [periplasm] → NMN [cytoplasm]. NMN permease (periplasm), encoded by ECD_00704.
- H2O [cytoplasm] + NMN [periplasm] → H+ [cytoplasm] + Nicotinamide [cytoplasm] + alpha-D-Ribose 5-phosphate [cytoplasm]. NMN transport via NMN glycohydrolase (periplasm) (EC 3.2.2.14), no gene assigned.
- 2 H+ [periplasm] + Orotate [periplasm] → 2 H+ [cytoplasm] + Orotate [cytoplasm]. Orotate transport via proton symport (2 H) (periplasm), encoded by ECD_03376.
- ATP [cytoplasm] + H2O [cytoplasm] + 1,2-didodecanoyl-sn-glycerol 3-phosphate [cytoplasm] → ADP [cytoplasm] + H+ [cytoplasm] + 1,2-didodecanoyl-sn-glycerol 3-phosphate [periplasm] + Phosphate [cytoplasm]. phosphatidate transport via ABC system (n-C12:0, periplasm), encoded by ECD_00918.
- ATP [cytoplasm] + H2O [cytoplasm] + 1,2-ditetradecanoyl-sn-glycerol 3-phosphate [cytoplasm] → ADP [cytoplasm] + H+ [cytoplasm] + 1,2-ditetradecanoyl-sn-glycerol 3-phosphate [periplasm] + Phosphate [cytoplasm]. phosphatidate transport via ABC system (n-C14:0, periplasm), encoded by ECD_00918.
- ATP [cytoplasm] + H2O [cytoplasm] + 1,2-ditetradec-7-enoyl-sn-glycerol 3-phosphate [cytoplasm] → ADP [cytoplasm] + H+ [cytoplasm] + 1,2-ditetradec-7-enoyl-sn-glycerol 3-phosphate [periplasm] + Phosphate [cytoplasm]. phosphatidate transport via ABC system (n-C14:1, periplasm), encoded by ECD_00918.
- ATP [cytoplasm] + H2O [cytoplasm] + 1,2-dihexadecanoyl-sn-glycerol 3-phosphate [cytoplasm] → ADP [cytoplasm] + H+ [cytoplasm] + 1,2-dihexadecanoyl-sn-glycerol 3-phosphate [periplasm] + Phosphate [cytoplasm]. phosphatidate transport via ABC system (n-C16:0, periplasm), encoded by ECD_00918.
- ATP [cytoplasm] + H2O [cytoplasm] + 1,2-dihexadec-9-enoyl-sn-glycerol 3-phosphate [cytoplasm] → ADP [cytoplasm] + H+ [cytoplasm] + 1,2-dihexadec-9-enoyl-sn-glycerol 3-phosphate [periplasm] + Phosphate [cytoplasm]. phosphatidate transport via ABC system (n-C16:1, periplasm), encoded by ECD_00918.
- ATP [cytoplasm] + H2O [cytoplasm] + 1,2-dioctadecanoyl-sn-glycerol 3-phosphate [cytoplasm] → ADP [cytoplasm] + H+ [cytoplasm] + 1,2-dioctadecanoyl-sn-glycerol 3-phosphate [periplasm] + Phosphate [cytoplasm]. phosphatidate transport via ABC system (n-C18:0, periplasm), encoded by ECD_00918.
- ATP [cytoplasm] + H2O [cytoplasm] + 1,2-dioctadec-11-enoyl-sn-glycerol 3-phosphate [cytoplasm] → ADP [cytoplasm] + H+ [cytoplasm] + 1,2-dioctadec-11-enoyl-sn-glycerol 3-phosphate [periplasm] + Phosphate [cytoplasm]. phosphatidate transport via ABC system (n-C18:1, periplasm), encoded by ECD_00918.
- H+ [periplasm] + Phenylacetaldehyde [periplasm] ⇌ H+ [cytoplasm] + Phenylacetaldehyde [cytoplasm]. phenylacetaldehyde reversible transport via proton symport (periplasm), no gene assigned.
- ATP [cytoplasm] + H2O [cytoplasm] + phosphatidylethanolamine (didodecanoyl, n-C12:0) [cytoplasm] → ADP [cytoplasm] + H+ [cytoplasm] + phosphatidylethanolamine (didodecanoyl, n-C12:0) [periplasm] + Phosphate [cytoplasm]. phosphatidylethanolamine transport via ABC system (n-C12:0, periplasm), encoded by ECD_00918.
- ATP [cytoplasm] + H2O [cytoplasm] + phosphatidylethanolamine (ditetradecanoyl, n-C14:0) [cytoplasm] → ADP [cytoplasm] + H+ [cytoplasm] + phosphatidylethanolamine (ditetradecanoyl, n-C14:0) [periplasm] + Phosphate [cytoplasm]. phosphatidylethanolamine transport via ABC system (n-C14:0, periplasm), encoded by ECD_00918.
- ATP [cytoplasm] + H2O [cytoplasm] + phosphatidylethanolamine (ditetradec-7-enoyl, n-C14:1) [cytoplasm] → ADP [cytoplasm] + H+ [cytoplasm] + phosphatidylethanolamine (ditetradec-7-enoyl, n-C14:1) [periplasm] + Phosphate [cytoplasm]. phosphatidylethanolamine transport via ABC system (n-C14:1, periplasm), encoded by ECD_00918.
- ATP [cytoplasm] + H2O [cytoplasm] + phosphatidylethanolamine (dihexadecanoyl, n-C16:0) [cytoplasm] → ADP [cytoplasm] + H+ [cytoplasm] + phosphatidylethanolamine (dihexadecanoyl, n-C16:0) [periplasm] + Phosphate [cytoplasm]. phosphatidylethanolamine transport via ABC system (n-C16:0, periplasm), encoded by ECD_00918.
- ATP [cytoplasm] + H2O [cytoplasm] + phosphatidylethanolamine (dihexadec-9enoyl, n-C16:1) [cytoplasm] → ADP [cytoplasm] + H+ [cytoplasm] + phosphatidylethanolamine (dihexadec-9enoyl, n-C16:1) [periplasm] + Phosphate [cytoplasm]. phosphatidylethanolamine transport via ABC system (n-C16:1, periplasm), encoded by ECD_00918.
- ATP [cytoplasm] + H2O [cytoplasm] + phosphatidylethanolamine (dioctadecanoyl, n-C18:0) [cytoplasm] → ADP [cytoplasm] + H+ [cytoplasm] + phosphatidylethanolamine (dioctadecanoyl, n-C18:0) [periplasm] + Phosphate [cytoplasm]. phosphatidylethanolamine transport via ABC system (n-C18:0, periplasm), encoded by ECD_00918.
- ATP [cytoplasm] + H2O [cytoplasm] + phosphatidylethanolamine (dioctadec-11-enoyl, n-C18:1) [cytoplasm] → ADP [cytoplasm] + H+ [cytoplasm] + phosphatidylethanolamine (dioctadec-11-enoyl, n-C18:1) [periplasm] + Phosphate [cytoplasm]. phosphatidylethanolamine transport via ABC system (n-C18:1, periplasm), encoded by ECD_00918.
- ATP [cytoplasm] + H2O [cytoplasm] + Phosphatidylglycerol (didodecanoyl, n-C12:0) [cytoplasm] → ADP [cytoplasm] + H+ [cytoplasm] + Phosphatidylglycerol (didodecanoyl, n-C12:0) [periplasm] + Phosphate [cytoplasm]. phosphatidylglycerol transport via ABC system (n-C12:0, periplasm), encoded by ECD_00918.
- ATP [cytoplasm] + H2O [cytoplasm] + Phosphatidylglycerol (ditetradecanoyl, n-C14:0) [cytoplasm] → ADP [cytoplasm] + H+ [cytoplasm] + Phosphatidylglycerol (ditetradecanoyl, n-C14:0) [periplasm] + Phosphate [cytoplasm]. phosphatidylglycerol transport via ABC system (n-C14:0, periplasm), encoded by ECD_00918.
- ATP [cytoplasm] + H2O [cytoplasm] + Phosphatidylglycerol (ditetradec-7-enoyl, n-C14:1) [cytoplasm] → ADP [cytoplasm] + H+ [cytoplasm] + Phosphatidylglycerol (ditetradec-7-enoyl, n-C14:1) [periplasm] + Phosphate [cytoplasm]. phosphatidylglycerol transport via ABC system (n-C14:1, periplasm), encoded by ECD_00918.
- ATP [cytoplasm] + H2O [cytoplasm] + Phosphatidylglycerol (dihexadecanoyl, n-C16:0) [cytoplasm] → ADP [cytoplasm] + H+ [cytoplasm] + Phosphatidylglycerol (dihexadecanoyl, n-C16:0) [periplasm] + Phosphate [cytoplasm]. phosphatidylglycerol transport via ABC system (n-C16:0, periplasm), encoded by ECD_00918.
- ATP [cytoplasm] + H2O [cytoplasm] + Phosphatidylglycerol (dihexadec-9-enoyl, n-C16:1) [cytoplasm] → ADP [cytoplasm] + H+ [cytoplasm] + Phosphatidylglycerol (dihexadec-9-enoyl, n-C16:1) [periplasm] + Phosphate [cytoplasm]. phosphatidylglycerol transport via ABC system (n-C16:1, periplasm), encoded by ECD_00918.
- ATP [cytoplasm] + H2O [cytoplasm] + Phosphatidylglycerol (dioctadecanoyl, n-C18:0) [cytoplasm] → ADP [cytoplasm] + H+ [cytoplasm] + Phosphatidylglycerol (dioctadecanoyl, n-C18:0) [periplasm] + Phosphate [cytoplasm]. phosphatidylglycerol transport via ABC system (n-C18:0, periplasm), encoded by ECD_00918.
- ATP [cytoplasm] + H2O [cytoplasm] + Phosphatidylglycerol (dioctadec-11-enoyl, n-C18:1) [cytoplasm] → ADP [cytoplasm] + H+ [cytoplasm] + Phosphatidylglycerol (dioctadec-11-enoyl, n-C18:1) [periplasm] + Phosphate [cytoplasm]. phosphatidylglycerol transport via ABC system (n-C18:1, periplasm), encoded by ECD_00918.
- ATP [cytoplasm] + H2O [cytoplasm] + Phosphatidylglycerophosphate (didodecanoyl, n-C12:0) [cytoplasm] → ADP [cytoplasm] + H+ [cytoplasm] + Phosphatidylglycerophosphate (didodecanoyl, n-C12:0) [periplasm] + Phosphate [cytoplasm]. phosphatidylglycerophosphate transport via ABC system (n-C12:0, periplasm), encoded by ECD_00918.
- ATP [cytoplasm] + H2O [cytoplasm] + Phosphatidylglycerophosphate (ditetradecanoyl, n-C14:0) [cytoplasm] → ADP [cytoplasm] + H+ [cytoplasm] + Phosphatidylglycerophosphate (ditetradecanoyl, n-C14:0) [periplasm] + Phosphate [cytoplasm]. phosphatidylglycerophosphate transport via ABC system (n-C14:0, periplasm), encoded by ECD_00918.
- ATP [cytoplasm] + H2O [cytoplasm] + Phosphatidylglycerophosphate (ditetradec-7-enoyl, n-C14:1) [cytoplasm] → ADP [cytoplasm] + H+ [cytoplasm] + Phosphatidylglycerophosphate (ditetradec-7-enoyl, n-C14:1) [periplasm] + Phosphate [cytoplasm]. phosphatidylglycerophosphate transport via ABC system (n-C14:1, periplasm), encoded by ECD_00918.
- ATP [cytoplasm] + H2O [cytoplasm] + Phosphatidylglycerophosphate (dihexadecanoyl, n-C16:0) [cytoplasm] → ADP [cytoplasm] + H+ [cytoplasm] + Phosphatidylglycerophosphate (dihexadecanoyl, n-C16:0) [periplasm] + Phosphate [cytoplasm]. phosphatidylglycerophosphate transport via ABC system (n-C16:0, periplasm), encoded by ECD_00918.
- ATP [cytoplasm] + H2O [cytoplasm] + Phosphatidylglycerophosphate (dihexadec-9-enoyl, n-C16:1) [cytoplasm] → ADP [cytoplasm] + H+ [cytoplasm] + Phosphatidylglycerophosphate (dihexadec-9-enoyl, n-C16:1) [periplasm] + Phosphate [cytoplasm]. phosphatidylglycerophosphate transport via ABC system (n-C16:1, periplasm), encoded by ECD_00918.
- ATP [cytoplasm] + H2O [cytoplasm] + Phosphatidylglycerophosphate (dioctadecanoyl, n-C18:0) [cytoplasm] → ADP [cytoplasm] + H+ [cytoplasm] + Phosphatidylglycerophosphate (dioctadecanoyl, n-C18:0) [periplasm] + Phosphate [cytoplasm]. phosphatidylglycerophosphate transport via ABC system (n-C18:0, periplasm), encoded by ECD_00918.
- ATP [cytoplasm] + H2O [cytoplasm] + Phosphatidylglycerophosphate (dioctadec-11-enoyl, n-C18:1) [cytoplasm] → ADP [cytoplasm] + H+ [cytoplasm] + Phosphatidylglycerophosphate (dioctadec-11-enoyl, n-C18:1) [periplasm] + Phosphate [cytoplasm]. phosphatidylglycerophosphate transport via ABC system (n-C18:1, periplasm), encoded by ECD_00918.
- ATP [cytoplasm] + H2O [cytoplasm] + Protoheme [cytoplasm] → ADP [cytoplasm] + H+ [cytoplasm] + Protoheme [periplasm] + Phosphate [cytoplasm]. protoheme transport via ABC system (periplasm) (EC 3.6.3.41), encoded by ECD_02128 and ECD_02127 and ECD_02126 and ECD_02125 and ECD_02124.
- H+ [periplasm] + L-Phenylalanine [periplasm] ⇌ H+ [cytoplasm] + L-Phenylalanine [cytoplasm]. L-phenylalanine reversible transport via proton symport (periplasm), encoded by ECD_01431 or ECD_00111 or ECD_00537.
- Sodium [periplasm] + (R)-Pantothenate [periplasm] → Sodium [cytoplasm] + (R)-Pantothenate [cytoplasm]. Pantothenate sodium symporter (periplasm), encoded by ECD_03116.
- Propanal [cytoplasm] ⇌ Propanal [periplasm]. propanal transport via channel (periplasm), no gene assigned.
- Sodium [periplasm] + Propionate (n-C3:0) [periplasm] → Sodium [cytoplasm] + Propionate (n-C3:0) [cytoplasm]. Na+/Propionate symporter (periplasm), encoded by ECD_01018.
- H+ [periplasm] + Phenylpropanoate [periplasm] ⇌ H+ [cytoplasm] + Phenylpropanoate [cytoplasm]. 3-phenylpropionate transport via proton symport, reversible (periplasm), encoded by ECD_02428.
- ATP [cytoplasm] + H2O [cytoplasm] + L-Prolinylglycine [periplasm] → ADP [cytoplasm] + H+ [cytoplasm] + Phosphate [cytoplasm] + L-Prolinylglycine [cytoplasm]. L-Prolinylglycine (Pro-Gly) transport via ABC system (periplasm), encoded by ECD_03395 and ECD_03394 and ECD_03393 and ECD_03392 and ECD_03391.
- ATP [cytoplasm] + H2O [cytoplasm] + L-Proline [periplasm] → ADP [cytoplasm] + H+ [cytoplasm] + Phosphate [cytoplasm] + L-Proline [cytoplasm]. L-proline transport via ABC system (periplasm), encoded by ECD_02533 and ECD_02534 and ECD_02535.
- H+ [periplasm] + L-Proline [periplasm] ⇌ H+ [cytoplasm] + L-Proline [cytoplasm]. L-proline reversible transport via proton symport (periplasm), encoded by ECD_03982.
- Sodium [periplasm] + L-Proline [periplasm] → Sodium [cytoplasm] + L-Proline [cytoplasm]. Na+/Proline-L symporter (periplasm), encoded by ECD_01018.
- H+ [periplasm] + psicoselysine [periplasm] → H+ [cytoplasm] + psicoselysine [cytoplasm]. psicoselysine transport via proton symport (periplasm), encoded by ECD_03221.
- ATP [cytoplasm] + H2O [cytoplasm] + Putrescine [periplasm] → ADP [cytoplasm] + H+ [cytoplasm] + Phosphate [cytoplasm] + Putrescine [cytoplasm]. putrescine transport via ABC system (periplasm) (EC 3.6.3.31), encoded by (ECD_00859 and ECD_00860 and ECD_00861 and ECD_00862) or (ECD_01124 and ECD_01123 and ECD_01122 and ECD_01121) or (ECD_01397 and ECD_01398 and ECD_01399 and ECD_01400).
- Ornithine [cytoplasm] + Putrescine [periplasm] ⇌ Ornithine [periplasm] + Putrescine [cytoplasm]. putrescine/ornithine antiporter (periplasm), encoded by ECD_00648.
- L-Arginine [periplasm] + Ornithine [cytoplasm] ⇌ L-Arginine [cytoplasm] + Ornithine [periplasm]. arginine/ornithine antiporter (periplasm), encoded by ECD_01574.
- Agmatine [cytoplasm] + L-Arginine [periplasm] ⇌ Agmatine [periplasm] + L-Arginine [cytoplasm]. Arginine/agmatine antiport (periplasm), encoded by ECD_03986.
- L-Arginine [cytoplasm] + H+ [periplasm] → L-Arginine [periplasm] + H+ [cytoplasm]. L-arginine transport out via proton antiport (cytoplasm to periplasm), encoded by ECD_02754.
- L-Arginine [periplasm] + ATP [cytoplasm] + H2O [cytoplasm] → ADP [cytoplasm] + L-Arginine [cytoplasm] + H+ [cytoplasm] + Phosphate [cytoplasm]. L-arginine transport via ABC system (periplasm) (EC 3.6.3.21), encoded by (ECD_02235 and ECD_02232 and ECD_02231 and ECD_02233) or (ECD_00868 and ECD_00865 and ECD_00866 and ECD_00869 and ECD_00867).
- ATP [cytoplasm] + H2O [cytoplasm] + Ornithine [periplasm] → ADP [cytoplasm] + H+ [cytoplasm] + Ornithine [cytoplasm] + Phosphate [cytoplasm]. ornithine transport via ABC system (periplasm) (EC 3.6.3.21), encoded by ECD_02235 and ECD_02232 and ECD_02231 and ECD_02233.
- H+ [periplasm] + Putrescine [periplasm] → H+ [cytoplasm] + Putrescine [cytoplasm]. putrescine transport in via proton symport, encoded by ECD_01273 or ECD_00648.
- Pyridoxamine [periplasm] → Pyridoxamine [cytoplasm]. pyridoxamine import, no gene assigned.
- Pyridoxine [periplasm] → Pyridoxine [cytoplasm]. pyridoxine import, no gene assigned.
- Pyridoxal [periplasm] → Pyridoxal [cytoplasm]. pyridoxal import, no gene assigned.
- Quinate [periplasm] ⇌ Quinate [cytoplasm]. Quinate transport (periplasm), no gene assigned.
- ATP [cytoplasm] + H2O [cytoplasm] + D-Ribose [periplasm] → ADP [cytoplasm] + H+ [cytoplasm] + Phosphate [cytoplasm] + D-Ribose [cytoplasm]. D-ribose transport via ABC system (periplasm) (EC 3.6.3.17), encoded by (ECD_04099 and ECD_04096 and ECD_04097 and ECD_04098) or (ECD_03959 and ECD_03960 and ECD_03958).
- H+ [periplasm] + L-Rhamnose [periplasm] → H+ [cytoplasm] + L-Rhamnose [cytoplasm]. L-rhamnose transport via proton symport (periplasm), encoded by ECD_03793.
- Phosphoenolpyruvate [cytoplasm] + D-Sorbitol [periplasm] → Pyruvate [cytoplasm] + D-Sorbitol 6-phosphate [cytoplasm]. D-sorbitol transport via PEP:Pyr PTS (periplasm), encoded by ECD_02315 and ECD_02316 and ECD_02552 and ECD_02554 and ECD_02553.
- H+ [periplasm] + L-Serine [periplasm] ⇌ H+ [cytoplasm] + L-Serine [cytoplasm]. L-serine reversible transport via proton symport (periplasm), encoded by ECD_02641 or ECD_02983.
- Sodium [periplasm] + L-Serine [periplasm] → Sodium [cytoplasm] + L-Serine [cytoplasm]. L-serine via sodium symport (periplasm), encoded by ECD_02958.
- H+ [periplasm] + Shikimate [periplasm] → H+ [cytoplasm] + Shikimate [cytoplasm]. shikimate transport in via proton symport (periplasm), encoded by ECD_01893.
- Phosphoenolpyruvate [cytoplasm] + Sucrose [periplasm] → Pyruvate [cytoplasm] + Sucrose 6-phosphate [cytoplasm]. sucrose transport via PEP:Pyr  (periplasm), encoded by ECD_02317 and ECD_02329 and ECD_02315 and ECD_02316.
- ATP [cytoplasm] + H2O [cytoplasm] + sulfoacetate [periplasm] → ADP [cytoplasm] + H+ [cytoplasm] + Phosphate [cytoplasm] + sulfoacetate [cytoplasm]. sulfoacetate transport via ABC system (periplasm), encoded by ECD_00940 and ECD_00937 and ECD_00938.
- 3 H+ [periplasm] + D-tartrate [periplasm] → 3 H+ [cytoplasm] + D-tartrate [cytoplasm]. D-tartrate transport via proton symport (3 H) (periplasm), encoded by ECD_03994.
- ATP [cytoplasm] + H2O [cytoplasm] + Taurine [periplasm] → ADP [cytoplasm] + H+ [cytoplasm] + Phosphate [cytoplasm] + Taurine [cytoplasm]. taurine transport via ABC system (periplasm) (EC 3.6.3.36), encoded by ECD_00315 and ECD_00316 and ECD_00317.
- protein disulfide isomerase II (oxidized) [periplasm] + fused thiol:disulfide interchange protein (reduced) [cytoplasm] → protein disulfide isomerase II (reduced) [periplasm] + fused thiol:disulfide interchange protein (oxidized) [cytoplasm]. thiol:disulfide reductase (DsbC), encoded by ECD_02725 and ECD_04006.
- fused thiol:disulfide interchange protein (reduced) [cytoplasm] + periplasmic disulfide isomerase/thiol-disulphide oxidase (oxidized) [periplasm] → fused thiol:disulfide interchange protein (oxidized) [cytoplasm] + periplasmic disulfide isomerase/thiol-disulphide oxidase (reduced) [periplasm]. thiol:disulfide reductase (DsbG), encoded by ECD_04006 and ECD_00573.
- H+ [periplasm] + Thymidine [periplasm] → H+ [cytoplasm] + Thymidine [cytoplasm]. thymidine transport in via proton symport (periplasm), encoded by ECD_02302 or ECD_02794.
- ATP [cytoplasm] + H2O [cytoplasm] + Thiamin [periplasm] → ADP [cytoplasm] + H+ [cytoplasm] + Phosphate [cytoplasm] + Thiamin [cytoplasm]. thiamine transport via ABC system (periplasm), encoded by ECD_00070 and ECD_00069 and ECD_00068.
- H+ [periplasm] + Thymine [cytoplasm] → H+ [cytoplasm] + Thymine [periplasm]. thymine transport out via proton antiport (periplasm), no gene assigned.
- Phosphoenolpyruvate [cytoplasm] + Trehalose [periplasm] → Pyruvate [cytoplasm] + alpha,alpha'-Trehalose 6-phosphate [cytoplasm]. trehalose transport via PEP:Pyr PTS (periplasm) (EC 2.7.1.69), encoded by ECD_02317 and ECD_02315 and ECD_02316 and ECD_04108.
- H+ [periplasm] + L-Tryptophan [periplasm] ⇌ H+ [cytoplasm] + L-Tryptophan [cytoplasm]. L-tryptophan reversible transport via proton symport (periplasm), encoded by ECD_03028 or ECD_03593 or ECD_01431 or ECD_00111.
- H+ [periplasm] + L-Tyrosine [periplasm] ⇌ H+ [cytoplasm] + L-Tyrosine [cytoplasm]. L-tyrosine reversible transport via proton symport (periplasm), encoded by ECD_01431 or ECD_01875 or ECD_00111 or ECD_00537.
- H+ [periplasm] + Uracil [periplasm] → H+ [cytoplasm] + Uracil [cytoplasm]. uracil transport in via proton symport (periplasm), encoded by ECD_02389.
- H+ [periplasm] + Uracil [periplasm] ⇌ H+ [cytoplasm] + Uracil [cytoplasm]. uracil transport in via proton symport, reversible (periplasm), encoded by ECD_01009.
- Urea [periplasm] ⇌ Urea [cytoplasm]. Urea transport via facilitate diffusion (periplasm), encoded by ECD_03812.
- H+ [periplasm] + Uridine [periplasm] → H+ [cytoplasm] + Uridine [cytoplasm]. uridine transport in via proton symport (periplasm), encoded by ECD_02302 or ECD_02794.
- ATP [cytoplasm] + H2O [cytoplasm] + L-Valine [periplasm] → ADP [cytoplasm] + H+ [cytoplasm] + Phosphate [cytoplasm] + L-Valine [cytoplasm]. L-valine transport via ABC system (periplasm), encoded by ECD_03303 and ECD_03304 and ECD_03306 and ECD_03309 and ECD_03305.
- H+ [periplasm] + L-Valine [periplasm] ⇌ H+ [cytoplasm] + L-Valine [cytoplasm]. L-valine reversible transport via proton symport (periplasm), encoded by ECD_00349 or (ECD_02538 and ECD_02537).
- H+ [periplasm] + Xanthine [periplasm] → H+ [cytoplasm] + Xanthine [cytoplasm]. xanthine transport in via proton symport (periplasm), encoded by ECD_03512 or ECD_02715.
- Xanthine [periplasm] ⇌ Xanthine [cytoplasm]. xanthine reversible transport (periplasm), no gene assigned.
- H+ [periplasm] + L-Xylulose [periplasm] → H+ [cytoplasm] + L-Xylulose [cytoplasm]. L-xylulose transport in via proton symport (periplasm), encoded by ECD_03429 and ECD_03430 and ECD_03431.
- H+ [periplasm] + D-Xylose [periplasm] → H+ [cytoplasm] + D-Xylose [cytoplasm]. D-xylose transport in via proton symport (periplasm), encoded by ECD_03903.
- L-Arabinose [periplasm] + ATP [cytoplasm] + H2O [cytoplasm] → ADP [cytoplasm] + L-Arabinose [cytoplasm] + H+ [cytoplasm] + Phosphate [cytoplasm]. L-arabinose transport via ABC system (periplasm) (EC 3.6.3.17), encoded by ECD_01869 and ECD_01868 and ECD_01867.
- L-Arabinose [periplasm] + H+ [periplasm] ⇌ L-Arabinose [cytoplasm] + H+ [cytoplasm]. L-arabinose transport via proton symport (periplasm), encoded by ECD_02689.
- L-Arabinose [cytoplasm] + H+ [periplasm] → L-Arabinose [periplasm] + H+ [cytoplasm]. L-arabinose transport via proton antiport (periplasm), encoded by ECD_01485.
- 1,5-Diaminopentane [cytoplasm] + H+ [periplasm] + L-Lysine [periplasm] → 1,5-Diaminopentane [periplasm] + H+ [cytoplasm] + L-Lysine [cytoplasm]. Lysine/Cadaverine antiporter (periplasm), encoded by ECD_04003.
- H+ [periplasm] + L-Lysine [cytoplasm] → H+ [cytoplasm] + L-Lysine [periplasm]. L-lysine transport out via proton antiport (cytoplasm to periplasm), encoded by ECD_02754.
- ATP [cytoplasm] + H2O [cytoplasm] + L-Lysine [periplasm] → ADP [cytoplasm] + H+ [cytoplasm] + L-Lysine [cytoplasm] + Phosphate [cytoplasm]. L-lysine transport via ABC system (periplasm) (EC 3.6.3.21), encoded by ECD_02235 and ECD_02232 and ECD_02231 and ECD_02233.
- H+ [periplasm] + L-Lysine [periplasm] → H+ [cytoplasm] + L-Lysine [cytoplasm]. L-lysine transport in via proton symport (periplasm), encoded by ECD_02085.
- Citrate [cytoplasm] + H+ [periplasm] → Citrate [periplasm] + H+ [cytoplasm]. citrate transport out via proton antiport (periplasm), no gene assigned.
- Citrate [periplasm] + Succinate [cytoplasm] → Citrate [cytoplasm] + Succinate [periplasm]. Citrate transport via succinate antiport (periplasm), encoded by ECD_00580.
- 2 H+ [periplasm] + Succinate [periplasm] → 2 H+ [cytoplasm] + Succinate [cytoplasm]. succinate transport via proton symport (2 H) (periplasm), encoded by ECD_03376.
- L-Aspartate [periplasm] + Succinate [cytoplasm] → L-Aspartate [cytoplasm] + Succinate [periplasm]. succinate:aspartate antiporter (periplasm), encoded by ECD_04008 or ECD_03994 or ECD_00591. Closed in the default model.
- 3 H+ [periplasm] + Succinate [periplasm] → 3 H+ [cytoplasm] + Succinate [cytoplasm]. Succintate transport via proton symport (3 H) (periplasm), encoded by ECD_03994 or ECD_04008.
- H+ [periplasm] + Succinate [cytoplasm] → H+ [cytoplasm] + Succinate [periplasm]. succinate transport out via proton antiport (periplasm), no gene assigned.
- Succinate [cytoplasm] + L-tartrate [periplasm] ⇌ Succinate [periplasm] + L-tartrate [cytoplasm]. Tartrate/succinate antiporter (periplasm), encoded by ECD_02933.
- Fumarate [periplasm] + Succinate [cytoplasm] → Fumarate [cytoplasm] + Succinate [periplasm]. succinate:fumarate antiporter (periplasm), encoded by ECD_03994 or ECD_00591 or ECD_04008. Closed in the default model.
- L-Malate [periplasm] + Succinate [cytoplasm] → L-Malate [cytoplasm] + Succinate [periplasm]. succinate:malate antiporter (periplasm), encoded by ECD_04008 or ECD_03994 or ECD_00591. Closed in the default model.
- H+ [periplasm] + L-Malate [cytoplasm] → H+ [cytoplasm] + L-Malate [periplasm]. L-malate transport out via proton antiport (periplasm), no gene assigned.
- 2 H+ [periplasm] + L-Malate [periplasm] → 2 H+ [cytoplasm] + L-Malate [cytoplasm]. Malate transport via proton symport (2 H) (periplasm), encoded by ECD_03376.
- 3 H+ [periplasm] + L-Malate [periplasm] → 3 H+ [cytoplasm] + L-Malate [cytoplasm]. Malate transport via proton symport (3 H) (periplasm), encoded by ECD_03994 or ECD_04008.
- Succinate [cytoplasm] + D-tartrate [periplasm] → Succinate [periplasm] + D-tartrate [cytoplasm]. succinate:D-tartrate antiporter (periplasm), encoded by ECD_03994. Closed in the default model.
- ATP [cytoplasm] + D-Carnitine [periplasm] + H2O [cytoplasm] → ADP [cytoplasm] + D-Carnitine [cytoplasm] + H+ [cytoplasm] + Phosphate [cytoplasm]. D-carnitine transport via ABC system (periplasm), encoded by ECD_02533 and ECD_02534 and ECD_02535.
- D-Carnitine [periplasm] + H+ [periplasm] ⇌ D-Carnitine [cytoplasm] + H+ [cytoplasm]. D-carnitine outward transport (H+ antiport), encoded by ECD_03982.
- D-Carnitine [cytoplasm] + L-Carnitine [periplasm] → D-Carnitine [periplasm] + L-Carnitine [cytoplasm]. L-carnitine/D-carnitine antiporter (periplasm), encoded by ECD_00044.
- ATP [cytoplasm] + L-Cysteine [cytoplasm] + H2O [cytoplasm] → ADP [cytoplasm] + L-Cysteine [periplasm] + H+ [cytoplasm] + Phosphate [cytoplasm]. L-cysteine export via ABC system (cytoplasm to periplasm) (EC 3.6.3.21), encoded by ECD_00890 and ECD_00891.
- ATP [cytoplasm] + L-Cysteine [periplasm] + H2O [cytoplasm] → ADP [cytoplasm] + L-Cysteine [cytoplasm] + H+ [cytoplasm] + Phosphate [cytoplasm]. L-cysteine uptake via ABC system (periplasm) (EC 3.6.3.21), no gene assigned.
- L-Cysteine [cytoplasm] → L-Cysteine [periplasm]. L-cysteine export via facilitated transport, encoded by ECD_02472 or ECD_01492.
- D-Arabinose [periplasm] + ATP [cytoplasm] + H2O [cytoplasm] → ADP [cytoplasm] + D-Arabinose [cytoplasm] + H+ [cytoplasm] + Phosphate [cytoplasm]. D-arabinose transport via ABC system (periplasm), encoded by ECBD_1740 and ECBD_1741 and ECBD_1742.
- D-Arabinose [periplasm] + H+ [periplasm] ⇌ D-Arabinose [cytoplasm] + H+ [cytoplasm]. D-arabinose transport via proton symport (periplasm), encoded by ECBD_0883.
- D-Arabinose [cytoplasm] + H+ [periplasm] → D-Arabinose [periplasm] + H+ [cytoplasm]. D-arabinose transport via proton antiport (periplasm), encoded by ECBD_2114.
- Formate [periplasm] + H+ [periplasm] → Formate [cytoplasm] + H+ [cytoplasm]. formate transport via proton symport (uptake only, periplasm), encoded by ECD_00908 or ECD_02384.
- Formate [cytoplasm] → Formate [periplasm]. formate transport via diffusion (cytoplasm to periplasm), encoded by ECD_00908 or ECD_02384.
- ATP [cytoplasm] + Reduced glutathione [cytoplasm] + H2O [cytoplasm] → ADP [cytoplasm] + Reduced glutathione [periplasm] + H+ [cytoplasm] + Phosphate [cytoplasm]. glutathione export via ABC system (cytoplasm to periplasm), encoded by ECD_00890 and ECD_00891.
- ATP [cytoplasm] + Reduced glutathione [periplasm] + H2O [cytoplasm] → ADP [cytoplasm] + Reduced glutathione [cytoplasm] + H+ [cytoplasm] + Phosphate [cytoplasm]. Reduced glutathione via ABC system (periplasm), encoded by ECD_00796 and ECD_00797 and ECD_00798 and ECD_00799.
- H+ [periplasm] + Lactose [cytoplasm] → H+ [cytoplasm] + Lactose [periplasm]. Lactose transport via proton aniport (periplasm), encoded by ECD_02099 or ECD_00072 or ECD_01485.
- H+ [periplasm] + Lactose [periplasm] ⇌ H+ [cytoplasm] + Lactose [cytoplasm]. Lactose transport via proton symport (periplasm), encoded by ECD_00297.
- H+ [periplasm] + Melibiose [periplasm] → H+ [cytoplasm] + Melibiose [cytoplasm]. melibiose transport in via symport (periplasm), encoded by ECD_03991.
- H+ [periplasm] + Melibiose [cytoplasm] → H+ [cytoplasm] + Melibiose [periplasm]. melibiose transport in via antiport (periplasm), encoded by ECD_01485.
- ATP [cytoplasm] + H2O [cytoplasm] + Spermidine [periplasm] → ADP [cytoplasm] + H+ [cytoplasm] + Phosphate [cytoplasm] + Spermidine [cytoplasm]. spermidine transport via ABC system (periplasm) (EC 3.6.3.31), encoded by (ECD_01124 and ECD_01123 and ECD_01122 and ECD_01121) or (ECD_01397 and ECD_01398 and ECD_01399 and ECD_01400).
- H+ [periplasm] + Spermidine [cytoplasm] → H+ [cytoplasm] + Spermidine [periplasm]. spermidine transport out via proton antiport (periplasm), encoded by ECD_01568 and ECD_01569.
- ATP [cytoplasm] + H2O [cytoplasm] + L-Threonine [periplasm] → ADP [cytoplasm] + H+ [cytoplasm] + Phosphate [cytoplasm] + L-Threonine [cytoplasm]. L-threonine transport via ABC system (periplasm), encoded by ECD_03303 and ECD_03304 and ECD_03306 and ECD_03309 and ECD_03305.
- H+ [periplasm] + L-Threonine [cytoplasm] → H+ [cytoplasm] + L-Threonine [periplasm]. L-threonine efflux transport via proton antiport (periplasm), encoded by ECD_00780 or ECD_03702.
- H+ [periplasm] + L-Threonine [periplasm] ⇌ H+ [cytoplasm] + L-Threonine [cytoplasm]. L-threonine reversible transport via proton symport (periplasm), encoded by ECD_02983.
- Sodium [periplasm] + L-Threonine [periplasm] → Sodium [cytoplasm] + L-Threonine [cytoplasm]. L-threonine  via sodium symport (periplasm), encoded by ECD_02958.

Subsystem: Transport, Inner Membrane